AGORA2 Mycobacterium avium subsp paratuberculosis S397: Drug metabolism
Organism: Mycobacterium avium subsp paratuberculosis S397
4 reactions and 2 genes.
Reactions are grouped by the subsystem they have in other AGORA2 strains.

- Chloramphenicol + H+ + NADPH <=> H2O + NADP+ + Nitrosochloramphenicol in the cytoplasm. Chloramphenicol Microbiota nitroreduction, encoded by 1010838.3.883.peg.
- Clonazepam + 3 H+ + 3 NADPH <=> 7-Aminoclonazepam + 2 H2O + 3 NADP+ in the cytoplasm. Clonazepam Microbiota nitroreduction, encoded by 1010838.3.883.peg.
- Gemcitabine + H2O + H+ => 2,2-Difluorodeoxyuridine + Ammonium in the cytoplasm. Cytidine Deaminase (Gemcitabine), encoded by 1010838.3.2326.peg.
- 3 H+ + 3 NADPH + Nitrazepam, Benzalin, Neozepam <=> 7-Amino Nitrozepam + 2 H2O + 3 NADP+ in the cytoplasm. Nitrazepam Microbiota nitroreduction, encoded by 1010838.3.883.peg.